Histidine metabolism in Caecibacter massiliensis Marseille P2974
Subsystem of EMBL GEMs Caecibacter massiliensis Marseille P2974, a genome-scale metabolic model of Caecibacter massiliensis Marseille P2974. It holds 11 reactions and 12 genes.
The model file names no subsystems; reactions are grouped by the subsystem or pathway that their identifiers have in BiGG, VMH, KEGG or MetaCyc, so a group may be only a fragment of its pathway.

1. Allantoate amidinohydrolase  reversible (ALLTAHr), EC 3.5.3.4
   Allantoate + H2O ⇌ (-)-Ureidoglycolate + Urea  (cytosol)
   Genes: WP_075581515.1

2. Phosphoribosylpyrophosphate synthetase (PRPPS), EC 2.7.6.1
   ATP + Alpha-D-Ribose 5-phosphate ⇌ AMP + H+ + 5-Phospho-alpha-D-ribose 1-diphosphate  (cytosol)
   Genes: WP_059076580.1

3. ATP phosphoribosyltransferase (ATPPRT), EC 2.4.2.17
   ATP + 5-Phospho-alpha-D-ribose 1-diphosphate → Diphosphate + 1-(5-Phosphoribosyl)-ATP  (cytosol)
   Genes: WP_059076070.1

4. Phosphoribosyl-ATP pyrophosphatase (PRATPP), EC 3.6.1.31
   H2O + 1-(5-Phosphoribosyl)-ATP → H+ + Diphosphate + 1-(5-Phosphoribosyl)-AMP  (cytosol)
   Genes: WP_059076077.1

5. Phosphoribosyl-AMP cyclohydrolase (PRAMPC), EC 3.5.4.19
   H2O + 1-(5-Phosphoribosyl)-AMP → 1-(5-Phosphoribosyl)-5-[(5-phosphoribosylamino)methylideneamino]imidazole-4-carboxamide  (cytosol)
   Genes: WP_059076077.1

6. 1-(5-phosphoribosyl)-5-[(5-phosphoribosylamino)methylideneamino)imidazole-4-carboxamide isomerase (PRMICI), EC 5.3.1.16
   1-(5-Phosphoribosyl)-5-[(5-phosphoribosylamino)methylideneamino]imidazole-4-carboxamide ⇌ 5-[(5-phospho-1-deoxyribulos-1-ylamino)methylideneamino]-1-(5-phosphoribosyl)imidazole-4-carboxamide  (cytosol)
   Genes: WP_075581935.1

7. Imidazole-glycerol-3-phosphate synthase (IG3PS), EC 4.1.3.-
   L-Glutamine + 5-[(5-phospho-1-deoxyribulos-1-ylamino)methylideneamino]-1-(5-phosphoribosyl)imidazole-4-carboxamide → 5-Amino-1-(5-Phospho-D-ribosyl)imidazole-4-carboxamide + D-erythro-1-(Imidazol-4-yl)glycerol 3-phosphate + L-Glutamate + H+  (cytosol)
   Genes: WP_075581934.1 or (WP_059076076.1 and WP_075581934.1)

8. Imidazoleglycerol-phosphate dehydratase (IGPDH), EC 4.2.1.19
   D-erythro-1-(Imidazol-4-yl)glycerol 3-phosphate → H2O + 3-(Imidazol-4-yl)-2-oxopropyl phosphate  (cytosol)
   Genes: WP_059076073.1

9. Histidinol-phosphate transaminase (HSTPT), EC 2.6.1.9
   L-Glutamate + 3-(Imidazol-4-yl)-2-oxopropyl phosphate → 2-Oxoglutarate + L-Histidinol phosphate  (cytosol)
   Genes: WP_059076245.1 or WP_075581933.1

10. Histidinol-phosphatase (HISTP), EC 3.1.3.15
   H2O + L-Histidinol phosphate → L-Histidinol + Phosphate  (cytosol)
   Genes: WP_075582360.1

11. Histidinol dehydrogenase (HISTD), EC 1.1.1.23
   H2O + L-Histidinol + 2 NAD+ → 3 H+ + L-Histidine + 2 NADH  (cytosol)
   Genes: WP_059076071.1

Genes: WP_075581515.1, WP_059076070.1, WP_059076071.1, WP_075582360.1, WP_059076245.1, WP_075581933.1, WP_075581934.1, WP_059076076.1, WP_059076073.1, WP_059076077.1, WP_075581935.1, WP_059076580.1